One subsystem of Methanococcus_maripaludis_S2_SEED_model (marichards/methanococcus), a genome-scale metabolic model of Methanococcus maripaludis S2: 4 reactions and 4 genes.
The model file names no subsystems; reactions are grouped by the subsystem or pathway that their identifiers have in BiGG, VMH, KEGG or MetaCyc, so a group may be only a fragment of its pathway.

1. 6-Carboxyhyxanoate:CoA ligase (AMP-forming), EC 6.2.1.14
   CoA + ATP + H+ + Pimelate → AMP + Pimeloyl-CoA + PPi  (cytosol_0)
   Genes: kb|g.575.peg.1575

2. 6-Carboxyhexanoyl-CoA:L-alanine C-carboxyhexanoyltransferase, EC 2.3.1.47
   L-Alanine + Pimeloyl-CoA + H+ → CoA + 8-Amino-7-oxononanoate + CO2  (cytosol_0)
   Genes: kb|g.575.peg.1574

3. S-Adenosyl-L-methionine:8-amino-7-oxononanoate aminotransferase, EC 2.6.1.62
   S-Adenosyl-L-methionine + 8-Amino-7-oxononanoate ⇌ S-Adenosyl-4-methylthio-2-oxobutanoate + 7-8-Diaminononanoate  (cytosol_0)
   Genes: kb|g.575.peg.865

4. 7,8-Diaminononanoate:carbon-dioxide cyclo-ligase, EC 6.3.3.3
   ATP + 7-8-Diaminononanoate + CO2 → ADP + 3 H+ + Dethiobiotin + Phosphate  (cytosol_0)
   Genes: kb|g.575.peg.1573

Genes: kb|g.575.peg.1575, kb|g.575.peg.1574, kb|g.575.peg.1573, kb|g.575.peg.865

Subsystem: Biotin metabolism